One subsystem of Oscillatoria_nigro-viridis_PCC_7112_net_KBase_model (jackmeersman/ComputationalBiologyResearch), a genome-scale metabolic model of an organism or community that the file does not name: 8 reactions and 7 genes.
The model file names no subsystems; reactions are grouped by the subsystem or pathway that their identifiers have in BiGG, VMH, KEGG or MetaCyc, so a group may be only a fragment of its pathway.

- H2O + Serine phosphoethanolamine <=> L-Serine + H+ + Phosphoethanolamine in the cytosol_0. Serine-phosphoethanolamine ethanolaminephosphohydrolase (EC 3.1.4.13), encoded by kb|g.26006.CDS.5201.
- CTP + Phosphoethanolamine <=> PPi + CDPethanolamine in the cytosol_0. CTP:ethanolamine-phosphate cytidylyltransferase (EC 2.7.7.14), encoded by kb|g.26006.CDS.6491 or kb|g.26006.CDS.7863.
- H2O + Glycerophosphocholine => H+ + Glycerol-3-phosphate + Choline in the cytosol_0. sn-Glycero-3-phosphocholine glycerophosphohydrolase (EC 3.1.4.2, 3.1.4.46), encoded by kb|g.26006.CDS.12.
- NADP + Glycerol-3-phosphate <=> NADPH + H+ + Glycerone-phosphate in the cytosol_0. sn-Glycerol-3-phosphate:NADP+ 2-oxidoreductase (EC 1.1.1.94), encoded by ((kb|g.26006.CDS.6827)) or ((kb|g.26006.CDS.6827)).
- NAD + Glycerol-3-phosphate <=> NADH + H+ + Glycerone-phosphate in the cytosol_0. sn-Glycerol-3-phosphate:NAD+ 2-oxidoreductase (EC 1.1.1.8, 1.1.1.94), encoded by ((kb|g.26006.CDS.6827)) or ((kb|g.26006.CDS.6827)).
- Sterol + Lecithin <=> 2-Lysolecithin + Steryl ester in the cytosol_0. Phosphatidylcholine:sterol O-acyltransferase (EC 2.3.1.43), encoded by kb|g.26006.CDS.2198.
- H2O + Glycerophosphoethanolamine => H+ + Glycerol-3-phosphate + Aminoethanol in the cytosol_0. sn-Glycero-3-phosphoethanolamine glycerophosphohydrolase (EC 3.1.4.2, 3.1.4.46), encoded by kb|g.26006.CDS.12.
- Aminoethanol => NH3 + Acetaldehyde in the cytosol_0. ethanolamine ammonia lyase acetaldehyde forming (EC 4.3.1.7), encoded by kb|g.26006.CDS.2375.

Genes: kb|g.26006.CDS.2375, kb|g.26006.CDS.6827, kb|g.26006.CDS.5201, kb|g.26006.CDS.12, kb|g.26006.CDS.2198, kb|g.26006.CDS.6491, kb|g.26006.CDS.7863

Subsystem: Glycerophospholipid metabolism